AGORA2 Enterococcus faecium EnGen0319: Vitamin B2 metabolism
Organism: Enterococcus faecium EnGen0319
5 reactions and 7 genes.

1. Ferroxidase (FERO), EC 1.16.3.1
   4 Fe2+ + 4 proton + O2 → 4 Fe3+ + 2 Water  (cytosol)
   Genes: UKK_RS12740

2. GTP diphosphokinase (GTPDPK), EC 2.7.6.5
   ATP + GTP → AMP + Guanosine 3-diphosphate 5-triphosphate + proton  (cytosol)
   Genes: UKK_RS10600 or (UKK_RS10710 or yjbM [WP_002289848.1] or E6A31_RS11775 [WP_002289096.1])

3. Riboflavin Kinase (RBFK), EC 2.7.1.26
   ATP + Riboflavin → ADP + FMN + proton  (cytosol)
   Genes: 1158649.3.2028_17_19.peg

4. FMN Adenylyltransferase (FMNAT), EC 2.7.7.2
   ATP + FMN + proton → Flavin adenine dinucleotide oxidized + Diphosphate  (cytosol)
   Genes: 1158649.3.2028_17_19.peg

5. riboflavin synthase (RBFSa), EC 2.5.1.9
   4-(1-D-Ribitylamino)-5-aminouracil + 3,4-dihydroxy-2-butanone 4-phosphate → 6,7-Dimethyl-8-(1-D-ribityl)lumazine + 2 Water + hydrogenphosphate  (cytosol)
   Genes: 1158649.3.1374_8.peg